Lysine degradation in [Eubacterium] sp. CAG:251 / [Clostridium] sp. A254.MGS-251 (metagenomic species pangenome msp_0277)
Subsystem of Gut microbiome atlas model msp_0277, a genome-scale metabolic model of [Eubacterium] sp. CAG:251 / [Clostridium] sp. A254.MGS-251 (metagenomic species pangenome msp_0277). It holds 5 reactions.
The model file names no subsystems; reactions are grouped by the subsystem or pathway that their identifiers have in BiGG, VMH, KEGG or MetaCyc, so a group may be only a fragment of its pathway.

1. L-Lysine carboxy-lyase, EC 4.1.1.18
   L-Lysine + H+ → CO2 + Cadaverine  (cytosol)

2. glutarate-semialdehyde:NAD+ oxidoreductase, EC 1.2.1.20
   H2O + NAD + 5-Oxopentanoate → NADH + 2 H+ + Glutarate  (cytosol)

3. 4-Trimethylammoniobutanal:NAD+ 1-oxidoreductase, EC 1.2.1.3, 1.2.1.47
   H2O + NAD + 4-Trimethylammoniobutanal → NADH + 2 H+ + gamma-butyrobetaine  (cytosol)

4. 5,10-Methylenetetrahydrofolate:glycine hydroxymethyltransferase, EC 2.1.2.1, 4.1.2.-
   Glycine + 4-Trimethylammoniobutanal ⇌ 3-Hydroxy-N6,N6,N6-trimethyl-L-lysine  (cytosol)

5. D-Lysine:2-oxocarboxylate aminotransferase, EC 2.6.1.21
   D-Lysine + 2-Oxo acid ⇌ H+ + 2-Oxo-6-aminocaproate + D-Amino acid  (cytosol)